halo_metacycmodel_100 (Halo-GEM): toxoflavin biosynthesis
Organism: an organism that the file does not name
4 reactions and 5 genes.

1. GTP cyclohydrolase II (GTP-CYCLOHYDRO-II-RXN), EC 3.5.4.25
   GTP + 3 H2O -> 2,5-diamino-6-(5-phospho-D-ribosylamino)pyrimidin-4(3H)-one + formate + diphosphate + 2 H+  (system)
   Genes: TD01GL000975 or TD01GL002573 or TD01GL003636

2. diaminohydroxyphosphoribosylaminopyrimidine deaminase (RIBOFLAVINSYNDEAM-RXN), EC 3.5.4.26
   2,5-diamino-6-(5-phospho-D-ribosylamino)pyrimidin-4(3H)-one + H+ + H2O -> ammonium + 5-amino-6-(5-phospho-D-ribosylamino)uracil  (system)
   Genes: TD01GL002574

3. 5-amino-6-(5-phosphoribosylamino)uracil reductase (RIBOFLAVINSYNREDUC-RXN), EC 1.1.1.193
   5-amino-6-(5-phospho-D-ribosylamino)uracil + NADPH + H+ -> 5-amino-6-(5-phospho-D-ribitylamino)uracil + NADP+  (system)
   Genes: TD01GL002574

4. 5-amino-6-(5-phospho-D-ribitylamino)uracil phosphatase (RIBOPHOSPHAT-RXN), EC 3.1.3.104
   5-amino-6-(5-phospho-D-ribitylamino)uracil + H2O -> 5-amino-6-(D-ribitylamino)uracil + phosphate  (system)
   Genes: TD01GL003699

Genes: TD01GL000975, TD01GL002573, TD01GL003636, TD01GL003699, TD01GL002574